output_orthofinder_from_sf301 (PaulineGHG/aucomana): gluconeogenesis III
Organism: an organism or community that the file does not name
9 reactions and 11 genes.

- 2-phospho-D-glycerate <-> H2O + phosphoenolpyruvate in the cytosol. enolase, encoded by EcHS_A2923.
- β-D-fructose 1,6-bisphosphate <-> glycerone phosphate + D-glyceraldehyde 3-phosphate in the cytosol. fructose-bisphosphate aldolase, class II, encoded by EcHS_A3083.
- D-glyceraldehyde 3-phosphate <-> glycerone phosphate in the cytosol. triosephosphate isomerase, encoded by EcHS_A4150.
- D-glyceraldehyde 3-phosphate + phosphate + NAD+ <-> H+ + 3-phospho-D-glyceroyl phosphate + NADH in the cytosol. glyceraldehyde-3-phosphate dehydrogenase A, encoded by (EcHS_A1864) or (EcHS_A1499).
- 3-phospho-D-glycerate + ATP <-> 3-phospho-D-glyceroyl phosphate + ADP in the cytosol. phosphoglycerate kinase, encoded by EcHS_A3084.
- β-D-fructose 1,6-bisphosphate + H2O -> phosphate + β-D-fructofuranose 6-phosphate in the cytosol. fructose-bisphosphatase, encoded by EcHS_A4485.
- D-glucopyranose 6-phosphate <-> β-D-fructofuranose 6-phosphate in the cytosol. glucosephosphate isomerase, encoded by EcHS_A4264.
- (S)-malate + NAD+ <-> oxaloacetate + NADH + H+ in the cytosol. malate dehydrogenase, encoded by (EcHS_A3425) or (EcHS_A1564).
- 2-phospho-D-glycerate <-> 3-phospho-D-glycerate in the cytosol. phosphoglyceromutase 1, encoded by EcHS_A0809.